Starch and sucrose metabolism - Vibrio cholerae O27 10432-62
KEGG pathway vcz00500
Organism: Vibrio cholerae O27 10432-62 (Prokaryotes > Bacteria > other Gammaproteobacteria > Vibrio)
Genes are placed on KEGG's reference pathway by orthology. The organism may not use every step.
Class: Metabolism > Carbohydrate metabolism

Glycogen biosynthesis, glucose-1P => glycogen/starch (module M00854, complete in this genome):
1. D-Glucose 1-phosphate => UDP-glucose. UTP + D-Glucose 1-phosphate <=> Diphosphate + UDP-glucose (R00289, EC 2.7.7.9). Catalysed by UTP--glucose-1-phosphate uridylyltransferase: galU (VAB027_3436).
2. UDP-glucose => Amylose. Reaction R00292. No gene is listed for this step.
3. From the substrate of step 1: D-Glucose 1-phosphate => ADP-glucose. ATP + D-Glucose 1-phosphate <=> Diphosphate + ADP-glucose (R00948, EC 2.7.7.27). Catalysed by glucose-1-phosphate adenylyltransferase: glgC (VAB027_2372), glgC (VAB027_477).
4. ADP-glucose => Amylose. ADP-glucose + Amylose <=> ADP + Amylose (R02421, EC 2.4.1.21). Catalysed by starch synthase: glgA (VAB027_2371).
5. Amylose <=> Starch (R02110, EC 2.4.1.18). Catalysed by 1,4-alpha-glucan branching enzyme: glgB (VAB027_1006).

Glycogen degradation, glycogen => glucose-6P (module M00855, complete in this genome):
1. Starch => D-Glucose 1-phosphate. Starch + Orthophosphate <=> Amylose + D-Glucose 1-phosphate (R02111, EC 2.4.1.1). Catalysed by glycogen phosphorylase: glgP (VAB027_1008); 4-alpha-glucanotransferase: malQ (VAB027_1007); pullulanase: pulA (VAB027_195).
2. D-Glucose 1-phosphate <=> D-Glucose 6-phosphate (R08639, EC 5.4.2.2). Catalysed by phosphoglucomutase: pgm (VAB027_2731).

Further reactions:
- Starch => Maltodextrin. Starch + n H2O <=> (n+1) Maltodextrin (R11261, EC 3.2.1.68). Catalysed by isoamylase: glgX (VAB027_1102).
- D-Glucose 6-phosphate <=> D-Fructose 6-phosphate (R00771, EC 5.3.1.9). Catalysed by glucose-6-phosphate isomerase: VAB027_3459.
- alpha,alpha'-Trehalose 6-phosphate => D-Glucose + D-Glucose 6-phosphate. H2O + alpha,alpha'-Trehalose 6-phosphate <=> D-Glucose + D-Glucose 6-phosphate (R00837, EC 3.2.1.93). Catalysed by trehalose-6-phosphate hydrolase: treC (VAB027_1547).
- alpha,alpha-Trehalose => alpha,alpha'-Trehalose 6-phosphate. alpha,alpha-Trehalose + Protein N(pi)-phospho-L-histidine <=> alpha,alpha'-Trehalose 6-phosphate + Protein histidine (R02780, EC 2.7.1.201). Catalysed by sugar PTS system EIIA component: crr (VAB027_1653); trehalose PTS system EIIBC or EIIBCA component: treP (VAB027_1546).
- Cellobiose => 6-Phospho-beta-D-glucosyl-(1,4)-D-glucose. Protein N(pi)-phospho-L-histidine + Cellobiose <=> Protein histidine + 6-Phospho-beta-D-glucosyl-(1,4)-D-glucose (R11172, EC 2.7.1.205). Catalysed by cellobiose PTS system EIIA component: VAB027_1959; cellobiose PTS system EIIB component: VAB027_1957; cellobiose PTS system EIIC component: VAB027_1958.
- 6-Phospho-beta-D-glucosyl-(1,4)-D-glucose => D-Glucose 6-phosphate + D-Glucose. 6-Phospho-beta-D-glucosyl-(1,4)-D-glucose + H2O <=> D-Glucose + D-Glucose 6-phosphate (R00839, EC 3.2.1.86). Catalysed by 6-phospho-beta-glucosidase: VAB027_1960; 6-phospho-beta-glucosidase: VAB027_2201.
- Starch <=> Dextrin + Maltose (R02112, EC 3.2.1.1). Catalysed by alpha-amylase: VAB027_330.
- Maltose => Maltose 6'-phosphate. Protein N(pi)-phospho-L-histidine + Maltose <=> Protein histidine + Maltose 6'-phosphate (R04111, EC 2.7.1.208). Catalysed by sugar PTS system EIIA component: crr.
- Maltose => D-Glucose + Amylose. Amylose + n D-Glucose <=> n Maltose (R05196, EC 2.4.1.25). Catalysed by 4-alpha-glucanotransferase: malQ.
- Maltodextrin => Maltose. Maltodextrin + H2O <=> Maltose (R11262, EC 3.2.1.1). Catalysed by alpha-amylase: VAB027_330.
- Sucrose => D-Glucose + D-Fructose. Sucrose + H2O <=> D-Fructose + D-Glucose (R00801, EC 3.2.1.26). Catalysed by beta-fructofuranosidase: VAB027_511.
- D-Fructose => D-Fructose 6-phosphate. ATP + D-Fructose <=> ADP + D-Fructose 6-phosphate (R00760, EC 2.7.1.4). Catalysed by fructokinase: VAB027_510.
- Sucrose => Sucrose 6-phosphate. Sucrose + Protein N(pi)-phospho-L-histidine <=> Sucrose 6-phosphate + Protein histidine (R00811, EC 2.7.1.211). Catalysed by sucrose PTS system EIIBCA or EIIBC component: VAB027_513.
- Sucrose 6-phosphate => D-Fructose + D-Glucose 6-phosphate. Sucrose 6-phosphate + H2O <=> D-Fructose + D-Glucose 6-phosphate (R03921, EC 3.2.1.26). Catalysed by beta-fructofuranosidase: VAB027_511.

Modules complete in this genome:
- Glycogen degradation, glycogen => glucose-6P (M00855)
- Glycogen biosynthesis, glucose-1P => glycogen/starch (M00854)
